Pathway: Arginine biosynthesis - Yersinia ruckeri Big Creek 74 (serotype O2)
KEGG pathway yrb00220
Organism: Yersinia ruckeri Big Creek 74 (serotype O2) (Prokaryotes > Bacteria > Enterobacteria > Yersinia)
Derived from the reference map by orthology, which does not show that the pathway is active here.
Class: Metabolism > Amino acid metabolism

[Ornithine biosynthesis, glutamate => ornithine (module M00028, complete in this genome)]
Step 1: L-Glutamate => N-Acetyl-L-glutamate. Acetyl-CoA + L-Glutamate <=> CoA + N-Acetyl-L-glutamate (R00259, EC 2.3.1.1). Catalysed by amino-acid N-acetyltransferase: UGYR_06825.
Step 2: N-Acetyl-L-glutamate => N-Acetyl-L-glutamate 5-phosphate. ATP + N-Acetyl-L-glutamate <=> ADP + N-Acetyl-L-glutamate 5-phosphate (R02649, EC 2.7.2.8). Catalysed by acetylglutamate kinase: UGYR_09630.
Step 3: N-Acetyl-L-glutamate 5-phosphate => N-Acetyl-L-glutamate 5-semialdehyde. N-Acetyl-L-glutamate 5-semialdehyde + Orthophosphate + NADP+ <=> N-Acetyl-L-glutamate 5-phosphate + NADPH + H+ (R03443, EC 1.2.1.38). Catalysed by N-acetyl-gamma-glutamyl-phosphate reductase: UGYR_09635.
Step 4: N-Acetyl-L-glutamate 5-semialdehyde => N-Acetylornithine. N-Acetylornithine + 2-Oxoglutarate <=> N-Acetyl-L-glutamate 5-semialdehyde + L-Glutamate (R02283, EC 2.6.1.11). Catalysed by acetylornithine/N-succinyldiaminopimelate aminotransferase: argD (UGYR_11165).
Step 5: N-Acetylornithine => L-Ornithine. N-Acetylornithine + H2O <=> Acetate + L-Ornithine (R00669, EC 3.5.1.16). Catalysed by acetylornithine deacetylase: UGYR_09640.

[Arginine biosynthesis, ornithine => arginine (module M00844, complete in this genome)]
Step 1: Carbamoyl phosphate + L-Ornithine => L-Citrulline. Carbamoyl phosphate + L-Ornithine <=> Orthophosphate + L-Citrulline (R01398, EC 2.1.3.3). Catalysed by ornithine carbamoyltransferase: UGYR_12220.
Step 2: L-Citrulline + L-Aspartate => N-(L-Arginino)succinate. ATP + L-Citrulline + L-Aspartate <=> AMP + Diphosphate + N-(L-Arginino)succinate (R01954, EC 6.3.4.5). Catalysed by argininosuccinate synthase: UGYR_09625.
Step 3: N-(L-Arginino)succinate => L-Arginine + Fumarate. N-(L-Arginino)succinate <=> Fumarate + L-Arginine (R01086, EC 4.3.2.1). Catalysed by argininosuccinate lyase: UGYR_09620.

[Ornithine-ammonia cycle (module M00978, partly present)]
Step 1: Ammonia => L-Glutamine. ATP + L-Glutamate + Ammonia <=> ADP + Orthophosphate + L-Glutamine (R00253, EC 6.3.1.2). Catalysed by glutamine synthetase: glnA (UGYR_10055).
Step 2: L-Glutamine => Carbamoyl phosphate. 2 ATP + L-Glutamine + HCO3- + H2O <=> 2 ADP + Orthophosphate + L-Glutamate + Carbamoyl phosphate (R00575, EC 6.3.5.5). Catalysed by carbamoyl-phosphate synthase large subunit: carB (UGYR_12950); carbamoyl-phosphate synthase small subunit: UGYR_12945.
Step 3: Carbamoyl phosphate => L-Citrulline. Reaction R01398 (UGYR_12220), as in step 1 of module M00844.
Step 4: L-Citrulline => N-(L-Arginino)succinate. Reaction R01954 (UGYR_09625), as in step 2 of module M00844.
Step 5: N-(L-Arginino)succinate => L-Arginine. Reaction R01086 (UGYR_09620), as in step 3 of module M00844.
Step 6: L-Arginine => CO2 + Ammonia. Reaction R13308. No gene is listed for this step.

[Further reactions]
* N-Acetyl-L-citrulline => L-Citrulline. N-Acetyl-L-citrulline + H2O <=> Acetate + L-Citrulline (R09107, EC 3.5.1.16). Catalysed by acetylornithine deacetylase: UGYR_09640.
* L-Glutamate <=> Ammonia. L-Glutamate + NADP+ + H2O <=> 2-Oxoglutarate + Ammonia + NADPH + H+ (R00248, EC 1.4.1.4). Catalysed by glutamate dehydrogenase (NADP+): UGYR_10800.
* L-Arginine <=> L-Citrulline. L-Arginine + H2O <=> L-Citrulline + Ammonia (R00552, EC 3.5.3.6). Catalysed by arginine deiminase: UGYR_03325.
* L-Glutamine => Ammonia. L-Glutamine + H2O <=> L-Glutamate + Ammonia (R00256, EC 3.5.1.2, 6.3.5.5). Catalysed by glutaminase: UGYR_03350, UGYR_07300; carbamoyl-phosphate synthase large subunit: carB; carbamoyl-phosphate synthase small subunit: UGYR_12945.
* 2-Oxoglutarate => L-Glutamate. L-Alanine + 2-Oxoglutarate <=> Pyruvate + L-Glutamate (R00258, EC 2.6.1.2). Catalysed by alanine-synthesizing transaminase: UGYR_04815.
* 2-Oxoglutarate => L-Glutamate. L-Aspartate + 2-Oxoglutarate <=> Oxaloacetate + L-Glutamate (R00355, EC 2.6.1.1). Catalysed by aspartate aminotransferase: UGYR_16590.

[Modules complete in this genome]
* Ornithine biosynthesis, glutamate => ornithine (M00028)
* Arginine biosynthesis, ornithine => arginine (M00844)
